Transport, Outer Membrane Porin in Pseudomonas putida KT2440
Subsystem of KT2440-Final (SBRG/Pseudomonas_putida_GEMs), a genome-scale metabolic model of Pseudomonas putida KT2440. It holds 141 reactions and 20 genes.
The model file names no subsystems; reactions are grouped by the subsystem or pathway that their identifiers have in BiGG, VMH, KEGG or MetaCyc, so a group may be only a fragment of its pathway.

1. meso 2 6 Diaminoheptanedioate transport via diffusion extracellular to periplasm (26DAHtex)
   Meso-2,6-Diaminoheptanedioate [extracellular space] <=> Meso-2,6-Diaminoheptanedioate [periplasm]

2. 4 aminobutyrate transport via diffusion extracellular to periplasm (ABUTtex)
   4-Aminobutanoate [extracellular space] <=> 4-Aminobutanoate [periplasm]

3. acetoacetate transport via diffusion extracellular to periplasm (ACACtex)
   Acetoacetate [extracellular space] => Acetoacetate [periplasm] Closed in the default model.

4. acetaldehyde transport via diffusion extracellular to periplasm (ACALDtex)
   Acetaldehyde [extracellular space] <=> Acetaldehyde [periplasm]

5. cis aconitate transport external (ACONCtex)
   Cis-Aconitate [extracellular space] <=> Cis-Aconitate [periplasm]
   Genes: opdH [PP_1419] or PP_2058

6. O Acetyl L serine transport via diffusion extracellular to periplasm (ACSERtex)
   O-Acetyl-L-serine [extracellular space] <=> O-Acetyl-L-serine [periplasm]

7. Acetate transport via diffusion extracellular to periplasm (ACtex)
   Acetate [extracellular space] <=> Acetate [periplasm]

8. adenine transport via diffusion extracellular to periplasm (ADEtex)
   Adenine [extracellular space] <=> Adenine [periplasm]

9. agmatine transport via diffusion extracellular to periplasm (AGMtex)
   Agmatine [extracellular space] <=> Agmatine [periplasm]

10. alpha ketoglutarate transport via diffusion extracellular to periplasm (AKGtex)
   2-Oxoglutarate [extracellular space] <=> 2-Oxoglutarate [periplasm]

11. D alanyl D alanine DalaDala transport via diffusion extracellular to periplasm (ALAALAtex)
   D-Alanyl-D-alanine [extracellular space] <=> D-Alanyl-D-alanine [periplasm]
   Genes: opdP [PP_0883]

12. L alanine transport via diffusion extracellular to periplasm (ALAtex)
   L-Alanine [extracellular space] <=> L-Alanine [periplasm]

13. allantoin transport via diffusion extracellular to periplasm (ALLTNtex)
   Allantoin [extracellular space] <=> Allantoin [periplasm]

14. L arginine transport via diffusion extracellular to periplasm (ARGtex)
   L-Arginine [extracellular space] <=> L-Arginine [periplasm]
   Genes: oprD [PP_1206]

15. L asparagine transport via diffusion extracellular to periplasm (ASNtex)
   L-Asparagine [extracellular space] <=> L-Asparagine [periplasm]

16. arsenite transport via diffusion extracellular to periplasm (ASO3tex)
   Arsenite [extracellular space] <=> Arsenite [periplasm]

17. L aspartate transport via diffusion extracellular to periplasm (ASPtex)
   L-Aspartate [extracellular space] <=> L-Aspartate [periplasm]

18. beta alanine transport via diffusion extracellular to periplasm (BALAtex)
   Beta-Alanine [extracellular space] <=> Beta-Alanine [periplasm]

19. Biotin transport via diffusion extracellular to periplasm (BTNtex)
   Biotin [extracellular space] <=> Biotin [periplasm]

20. butanesulfonate transport via diffusion extracellular to periplasm (BUTSO3tex)
   Butanesulfonate [extracellular space] <=> Butanesulfonate [periplasm]
   Genes: oprE [PP_0234]

21. calcium Ca2 transport via diffusion extracellular to periplasm (CA2tex), EC 3.6.3.8
   Calcium [extracellular space] <=> Calcium [periplasm]

22. cadmium Cd2 transport via diffusion extracellular to periplasm (CD2tex)
   Cadmium [extracellular space] <=> Cadmium [periplasm]

23. L Cysteinylglycine transport via diffusion extracellular to periplasm (CGLYtex)
   Cys Gly [extracellular space] <=> Cys Gly [periplasm]
   Genes: opdP [PP_0883]

24. choline transport via diffusion extracellular to periplasm (CHLtex)
   Choline [extracellular space] <=> Choline [periplasm]

25. citrate transport via diffusion extracellular to periplasm (CITtex)
   Citrate [extracellular space] <=> Citrate [periplasm]
   Genes: opdH [PP_1419] or PP_2058

26. chloride Cl 1 transport via diffusion extracellular to periplasm (CLtex)
   Chloride [extracellular space] <=> Chloride [periplasm]

27. Chloramphenicol transport via diffusion extracellular to periplasm (CMtex)
   Chloramphenicol [extracellular space] <=> Chloramphenicol [periplasm]

28. CO2 transport via diffusion extracellular to periplasm (CO2tex)
   CO2 [extracellular space] <=> CO2 [periplasm]
   Genes: PP_s0001

29. cobalt Co2 transport via diffusion extracellular to periplasm (COBALT2tex)
   Co2+ [extracellular space] <=> Co2+ [periplasm]

30. L carnitine transport via diffusion extracellular to periplasm (CRNtex)
   L-Carnitine [extracellular space] <=> L-Carnitine [periplasm]

31. cytosine transport via diffusion extracellular to periplasm (CSNtex)
   Cytosine [extracellular space] <=> Cytosine [periplasm]

32. copper Cu2 transport via diffusion extracellular to periplasm (CU2tex)
   Copper [extracellular space] <=> Copper [periplasm]

33. copper Cu1 transport via diffusion extracellular to periplasm (CUtex)
   Cu+ [extracellular space] <=> Cu+ [periplasm]

34. Cyanide transport via diffusion extracellular to periplasm (CYANtex)
   Hydrogen cyanide [extracellular space] <=> Hydrogen cyanide [periplasm]

35. D cysteine transport via diffusion extracellular to periplasm (CYSDtex)
   D-Cysteine [extracellular space] <=> D-Cysteine [periplasm]

36. L cysteine transport via diffusion extracellular to periplasm (CYStex)
   L-Cysteine [extracellular space] <=> L-Cysteine [periplasm]

37. D Alanine transport via diffusion extracellular to periplasm (DALAtex)
   D-Alanine [extracellular space] <=> D-Alanine [periplasm]

38. 1 5 Diaminopentane transport via diffusion extracellular to periplasm (DAPtex)
   1,5-Diaminopentane [extracellular space] <=> 1,5-Diaminopentane [periplasm]

39. Decanoate transport via diffusion extracellular to periplasm (DCAtex)
   Decanoate (n-C10:0) [extracellular space] => Decanoate (n-C10:0) [periplasm]
   Genes: PP_1689

40. dopamine transport via diffusion extracellular to periplasm (DOPAtex)
   Dopamine [extracellular space] <=> Dopamine [periplasm]

41. D serine transport via diffusion extracellular to periplasm (DSERtex)
   D-Serine [extracellular space] <=> D-Serine [periplasm]

42. D lactate transport via diffusion extracellular to periplasm (D_LACtex)
   D-Lactate [extracellular space] <=> D-Lactate [periplasm]

43. ethanolamine transport via diffusion extracellular (ETHAtex)
   Ethanolamine [extracellular space] <=> Ethanolamine [periplasm]

44. ethanesulfonate transport via diffusion extracellular to periplasm (ETHSO3tex)
   Ethanesulfonate [extracellular space] <=> Ethanesulfonate [periplasm]
   Genes: oprE [PP_0234]

45. ethanol transport via diffusion extracellular to periplasm (ETOHtex)
   Ethanol [extracellular space] <=> Ethanol [periplasm]

46. formaldehyde transport via diffusion extracellular to periplasm (FALDtex)
   Formaldehyde [extracellular space] <=> Formaldehyde [periplasm]

47. iron II transport via diffusion extracellular to periplasm (FE2tex)
   Fe2+ [extracellular space] <=> Fe2+ [periplasm]

48. formate transport via diffusion extracellular to periplasm (FORtex)
   Formate [extracellular space] <=> Formate [periplasm]

49. D fructose transport via diffusion extracellular to periplasm (FRUtex)
   D-Fructose [extracellular space] <=> D-Fructose [periplasm]
   Genes: oprB-I [PP_1019] or oprB-II [PP_1445] or oprB-III [PP_3570]

50. Fumarate transport via diffusion extracellular to periplasm (FUMtex)
   Fumarate [extracellular space] <=> Fumarate [periplasm]

51. D galactarte transport via diffusion extracellular to periplasm (GALCTtex)
   D-Galactarate [extracellular space] <=> D-Galactarate [periplasm]

52. D galacturonate transport via diffusion extracellular to periplasm (GALURtex)
   D-Galacturonate [extracellular space] <=> D-Galacturonate [periplasm]
   Genes: galP-I [PP_1173]

53. D gluconate transport via diffusion extracellular to periplasm (GLCNtex)
   D-Gluconate [extracellular space] <=> D-Gluconate [periplasm]
   Genes: galP-I [PP_1173]

54. D glucarate transport via diffusion extracellular to periplasm (GLCRtex)
   D-Glucarate [extracellular space] <=> D-Glucarate [periplasm]

55. D glucuronat transport via diffusion extracellular to periplasm (GLCURtex)
   D-Glucuronate [extracellular space] <=> D-Glucuronate [periplasm]
   Genes: galP-I [PP_1173]

56. glucose transport via diffusion extracellular to periplasm (GLCtex)
   D-Glucose [extracellular space] <=> D-Glucose [periplasm]
   Genes: oprB-I [PP_1019] or oprB-II [PP_1445] or oprB-III [PP_3570]

57. L glutamine transport via diffusion extracellular to periplasm (GLNtex)
   L-Glutamine [extracellular space] <=> L-Glutamine [periplasm]
   Genes: opdP [PP_0883]

58. L glutamate transport via diffusion extracellular to periplasm (GLUtex)
   L-Glutamate [extracellular space] <=> L-Glutamate [periplasm]
   Genes: opdP [PP_0883]

59. Glyceraldehyde transport via diffusion extracellular to periplasm (GLYALDtex)
   D-Glyceraldehyde [extracellular space] <=> D-Glyceraldehyde [periplasm]

60. Glycine betaine transport via diffusion extracellular to periplasm (GLYBtex)
   Glycine betaine [extracellular space] <=> Glycine betaine [periplasm]

61. D glycerate transport via diffusion extracellular to periplasm (GLYCAtex)
   (R)-Glycerate [extracellular space] <=> (R)-Glycerate [periplasm]

62. glycolate transport via diffusion extracellular to periplasm (GLYCLTtex)
   Glycolate [extracellular space] => Glycolate [periplasm] Closed in the default model.

63. glycerol transport via diffusion extracellular to periplasm (GLYCtex)
   Glycerol [extracellular space] <=> Glycerol [periplasm]
   Genes: oprB-I [PP_1019] or oprB-II [PP_1445]

64. Glycine transport via diffusion extracellular to periplasm (GLYtex)
   Glycine [extracellular space] <=> Glycine [periplasm]
   Genes: opdP [PP_0883]

65. hydrogen peroxide transport via diffusion external (H2O2tex)
   Hydrogen peroxide [extracellular space] <=> Hydrogen peroxide [periplasm]
   Genes: PP_s0001

66. H2O transport via diffusion extracellular to periplasm (H2Otex)
   H2O [extracellular space] <=> H2O [periplasm]
   Genes: PP_s0001

67. h2s transport via diffusion extracellular to periplasm (H2Stex)
   Hydrogen sulfide [extracellular space] <=> Hydrogen sulfide [periplasm]

68. mercury Hg2 transport via diffusion extracellular to periplasm (HG2tex)
   Mercury charged 2 [extracellular space] <=> Mercury charged 2 [periplasm]

69. L histidine transport via diffusion extracellular to periplasm (HIStex)
   L-Histidine [extracellular space] <=> L-Histidine [periplasm]
   Genes: opdC [PP_0799]

70. L homoserine transport via diffusion extracellular to periplasm (HOMtex)
   L-Homoserine [extracellular space] => L-Homoserine [periplasm] Closed in the default model.

71. Hexanoate transport via diffusion extracellular to periplasm (HXAtex)
   Hexanoate (n-C6:0) [extracellular space] => Hexanoate (n-C6:0) [periplasm]
   Genes: PP_1689

72. Hypoxanthine transport via diffusion extracellular to periplasm (HYXNtex)
   Hypoxanthine [extracellular space] <=> Hypoxanthine [periplasm]

73. proton transport via diffusion extracellular to periplasm (Htex)
   H+ [extracellular space] <=> H+ [periplasm]

74. isocitrate transport external (ICITtex)
   Isocitrate [extracellular space] <=> Isocitrate [periplasm]
   Genes: opdH [PP_1419] or PP_2058

75. L isoleucine transport via diffusion extracellular to periplasm (ILEtex)
   L-Isoleucine [extracellular space] <=> L-Isoleucine [periplasm]

76. Indole transport via diffusion extracellular to periplasm (INDOLEtex)
   Indole [extracellular space] <=> Indole [periplasm]

77. isethionate transport via diffusion extracellular to periplasm (ISETACtex)
   Isethionic acid [extracellular space] <=> Isethionic acid [periplasm]
   Genes: oprE [PP_0234]

78. potassium transport via diffusion extracellular to periplasm (Ktex)
   Potassium [extracellular space] <=> Potassium [periplasm]

79. L alanyl L glutamate transport via diffusion extracellular to periplasm (LALALGLUtex)
   L-alanine-L-glutamate [extracellular space] <=> L-alanine-L-glutamate [periplasm]
   Genes: opdP [PP_0883]

80. L leucine transport via diffusion extracellular to periplasm (LEUtex)
   L-Leucine [extracellular space] <=> L-Leucine [periplasm]

81. L lysine transport via diffusion extracellular to periplasm (LYStex)
   L-Lysine [extracellular space] <=> L-Lysine [periplasm]
   Genes: oprD [PP_1206]

82. L lactate transport via diffusion extracellular to periplasm (L_LACtex)
   L-Lactate [extracellular space] <=> L-Lactate [periplasm]

83. D Malate transport via diffusion extracellular to periplasm (MALDtex)
   D-Malate [extracellular space] <=> D-Malate [periplasm]

84. Malate transport via diffusion extracellular to periplasm (MALtex)
   L-Malate [extracellular space] <=> L-Malate [periplasm]

85. D mannose transport via diffusion extracellular to periplasm (MANtex)
   D-Mannose [extracellular space] <=> D-Mannose [periplasm]

86. Methanol transport via diffusion extracellular to periplasm (MEOHtex)
   Methanol [extracellular space] <=> Methanol [periplasm]
   Genes: PP_s0001

87. L methionine transport via diffusion extracellular to periplasm (METtex)
   L-Methionine [extracellular space] => L-Methionine [periplasm] Closed in the default model.

88. magnesium Mg2 transport via diffusion extracellular to periplasm (MG2tex)
   Magnesium [extracellular space] <=> Magnesium [periplasm]

89. S methyl L methionine transport via diffusion extracellular to periplasm (MMETtex)
   S-Methyl-L-methionine [extracellular space] <=> S-Methyl-L-methionine [periplasm]

90. Manganese Mn2 transport via diffusion extracellular to periplasm (MNtex)
   Manganese [extracellular space] <=> Manganese [periplasm]

91. molybdate transport via diffusion extracellular to periplasm (MOBDtex)
   Molybdate [extracellular space] <=> Molybdate [periplasm]

92. methanesulfonate transport via diffusion extracellular to periplasm (MSO3tex)
   Methanesulfonate [extracellular space] <=> Methanesulfonate [periplasm]
   Genes: oprE [PP_0234]

93. Nicotinic acid transport via diffusion extracellular to periplasm (NACtex)
   Nicotinate [extracellular space] <=> Nicotinate [periplasm]
   Genes: nicP-II [PP_3939]

94. sodium transport via diffusion extracellular to periplasm (NAtex)
   Sodium [extracellular space] <=> Sodium [periplasm]

95. ammonia transport via diffusion extracellular to periplasm (NH4tex)
   Ammonium [extracellular space] <=> Ammonium [periplasm]

96. nickel transport via diffusion extracellular to periplasm (NI2tex)
   Nickel [extracellular space] <=> Nickel [periplasm]

97. nitrite transport via diffusion extracellular to periplasm (NO2tex)
   Nitrite [extracellular space] <=> Nitrite [periplasm]

98. nitrate transport via diffusion extracellular to periplasm (NO3tex)
   Nitrate [extracellular space] <=> Nitrate [periplasm]

99. nitric oxide transport via diffusion extracellular to periplasm (NOtex)
   Nitric oxide [extracellular space] <=> Nitric oxide [periplasm]

100. oxygen transport via diffusion extracellular to periplasm (O2tex)
   O2 [extracellular space] <=> O2 [periplasm]
   Genes: PP_s0001

101. oxaloacetate transport extracellular (OAAtex), EC 5.3.2.2
   Oxaloacetate [extracellular space] <=> Oxaloacetate [periplasm]

102. Octanoate transport via diffusion extracellular to periplasm (OCTAtex)
   Octanoate (n-C8:0) [extracellular space] => Octanoate (n-C8:0) [periplasm]
   Genes: PP_1689

103. ornithine transport via diffusion extracellular to periplasm (ORNtex)
   Ornithine [extracellular space] <=> Ornithine [periplasm]

104. Orotate transport via diffusion extracellular to periplasm (OROTtex)
   Orotate [extracellular space] <=> Orotate [periplasm]

105. phenethylacetaldehyde transport via diffusion extracellular to periplasm (PACALDtex)
   Phenylacetaldehyde [extracellular space] <=> Phenylacetaldehyde [periplasm]

106. phenethylamine transport via diffusion extracellular to periplasm (PEAMNtex)
   Phenethylamine [extracellular space] <=> Phenethylamine [periplasm]

107. L phenylalanine transport via diffusion extracellular to periplasm (PHEtex)
   L-Phenylalanine [extracellular space] <=> L-Phenylalanine [periplasm]

108. phosphate transport via diffusion extracellular to periplasm (PItex)
   Phosphate [extracellular space] <=> Phosphate [periplasm]
   Genes: oprP [PP_0037]

109. Pantothenate transport via diffusion extracellular to periplasm (PNTOtex)
   (R)-Pantothenate [extracellular space] <=> (R)-Pantothenate [periplasm]

110. propionate transport via diffusion (PPAtex)
   Propionate (n-C3:0) [extracellular space] <=> Propionate (n-C3:0) [periplasm]

111. L Prolinylglycine transport via diffusion extracellular to periplasm (PROGLYtex)
   L-Prolinylglycine [extracellular space] <=> L-Prolinylglycine [periplasm]
   Genes: opdP [PP_0883]

112. L proline transport via diffusion extracellular to periplasm (PROtex)
   L-Proline [extracellular space] <=> L-Proline [periplasm]
   Genes: opdB [PP_5250]

113. putrescine transport via diffusion extracellular to periplasm (PTRCtex)
   Putrescine [extracellular space] <=> Putrescine [periplasm]

114. pyridoxamine transport via diffusion extracellular (PYDAMtex)
   Pyridoxamine [extracellular space] <=> Pyridoxamine [periplasm]

115. pyruvate transport via diffusion extracellular to periplasm (PYRtex)
   Pyruvate [extracellular space] <=> Pyruvate [periplasm]

116. ribose transport via diffusion extracellular to periplasm (RIBtex)
   D-Ribose [extracellular space] <=> D-Ribose [periplasm]

117. selenate transport via diffusion extracellular to periplasm (SELtex)
   Selenate [extracellular space] <=> Selenate [periplasm]

118. L serine transport via diffusion extracellular to periplasm (SERtex)
   L-Serine [extracellular space] <=> L-Serine [periplasm]

119. shikimate transport via diffusion extracellular to periplasm (SKMtex)
   Shikimate [extracellular space] <=> Shikimate [periplasm]

120. SO2 transport via diffusion extracellular to periplasm (SO2tex)
   Sulfur dioxide [extracellular space] <=> Sulfur dioxide [periplasm]

121. sulfite transport via diffusion extracellular to periplasm (SO3tex)
   Sulfite [extracellular space] <=> Sulfite [periplasm]

122. sulfate transport via diffusion extracellular to periplasm (SO4tex)
   Sulfate [extracellular space] <=> Sulfate [periplasm]

123. spermidine transport via diffusion extracellular to periplasm (SPMDtex)
   Spermidine [extracellular space] <=> Spermidine [periplasm]

124. succinate transport via diffusion extracellular to periplasm (SUCCtex)
   Succinate [extracellular space] <=> Succinate [periplasm]

125. sulfoaceate transport via diffusion extracellular to periplasm (SULFACtex)
   Sulfoacetate [extracellular space] <=> Sulfoacetate [periplasm]
   Genes: oprE [PP_0234]

126. taurine transport via diffusion extracellular to periplasm (TAURtex)
   Taurine [extracellular space] <=> Taurine [periplasm]
   Genes: oprE [PP_0234]

127. Thiocyanate transport via diffusion extracellular to periplasm (TCYNTtex)
   Thiocyanate [extracellular space] <=> Thiocyanate [periplasm]

128. L threonine transport via diffusion extracellular to periplasm (THRtex)
   L-Threonine [extracellular space] => L-Threonine [periplasm] Closed in the default model.

129. thymine transport via diffusion extracellular to periplasm (THYMtex)
   Thymine [extracellular space] <=> Thymine [periplasm]

130. L tryptophan transport via diffusion extracellular to periplasm (TRPtex)
   L-Tryptophan [extracellular space] <=> L-Tryptophan [periplasm]

131. thiosulfate transport via diffusion extracellular to periplasm (TSULtex)
   Thiosulfate [extracellular space] <=> Thiosulfate [periplasm]

132. Tetracycline transport via diffusion extracellular to periplasm (TTRCYCtex)
   Tetracycline [extracellular space] <=> Tetracycline [periplasm]

133. tungstate transport via diffusion extracellular to periplasm (TUNGStex)
   Tungstate [extracellular space] <=> Tungstate [periplasm]

134. L tyrosine transport via diffusion extracellular to periplasm (TYRtex)
   L-Tyrosine [extracellular space] <=> L-Tyrosine [periplasm]
   Genes: opdT-II [PP_3630]

135. uracil transport via diffusion extracellular to periplasm (URAtex)
   Uracil [extracellular space] <=> Uracil [periplasm]

136. Urea transport via diffusion extracellular to periplasm (UREAtex)
   Urea [extracellular space] <=> Urea [periplasm]

137. L valine transport via diffusion extracellular to periplasm (VALtex)
   L-Valine [extracellular space] <=> L-Valine [periplasm]

138. xanthine transport via diffusion extracellular to periplasm (XANtex)
   Xanthine [extracellular space] <=> Xanthine [periplasm]

139. zinc Zn2 transport via diffusion extracellular to periplasm (Zn2tex)
   Zinc [extracellular space] <=> Zinc [periplasm]

140. Butyrate transport via diffusion (extracellular to periplasm) (BUTtex)
   Butyrate (n-C4:0) [extracellular space] <=> Butyrate (n-C4:0) [periplasm]
   Genes: phoE [b0241] or ompF [b0929] or ompN [b1377] or ompC [b2215]

141. D-glucosamine transport via diffusion (extracellular to periplasm) (GAMtex)
   D-Glucosamine [extracellular space] <=> D-Glucosamine [periplasm]
   Genes: phoE [b0241] or ompF [b0929] or ompN [b1377] or ompC [b2215]

Genes: opdH, PP_2058, opdP, oprD, oprE, PP_s0001, PP_1689, oprB-I, oprB-II, oprB-III, galP-I, opdC, nicP-II, oprP, opdB, opdT-II, phoE, ompF, ompN, ompC